Pathway: Carbapenem biosynthesis - Streptomyces sp. MOE7
KEGG pathway stro00332
Organism: Streptomyces sp. MOE7 (Prokaryotes > Bacteria > Actinomycetota > Streptomyces)
The steps and any description are KEGG's general ones. This genome's genes are matched to them by orthology.
Class: Metabolism > Biosynthesis of other secondary metabolites

Carbapenems are broad-spectrum beta-lactam antibiotics, which are often considered as the antibiotics of last resort. A naturally occurring carbapenem, thienamycin, was first discovered in Streptomyces cattleya. This diagram shows how a simple carbapenem, carbapenem-3-carboxylate, is synthesized from malonyl-CoA and pyrroline-5-carboxylate. For structurally complex carbapenems, such as thienamycin, olivanic acid, epi-thienamycin and carbapenems of the OA-6129 group, uncertainty remains about the mechanism and timing for the inversion of the C-5 carbapenam bridgehead, the desaturation of the C-2/C-3 bond and the attachment of the C-2 and C-6 side chains.

Reactions
- L-Glutamate => L-Glutamyl 5-phosphate. ATP + L-Glutamate <=> ADP + L-Glutamyl 5-phosphate (R00239, EC 2.7.2.11). Catalysed by glutamate 5-kinase: STRMOE7_13765.
- L-Glutamyl 5-phosphate => L-Glutamate 5-semialdehyde. L-Glutamate 5-semialdehyde + Orthophosphate + NADP+ <=> L-Glutamyl 5-phosphate + NADPH + H+ (R03313, EC 1.2.1.41). Catalysed by glutamate-5-semialdehyde dehydrogenase: STRMOE7_13755.
- OA-6129 C => Deacetylepithienamycin F. OA-6129 C + H2O <=> Deacetylepithienamycin F + Pantothenate (R10752, EC 3.5.1.-). Catalysed by putative pantetheine hydrolase: STRMOE7_16705.
- C23073 => 8-Dehydroxythienamycin. C23073 + H2O <=> 8-Dehydroxythienamycin + Pantothenate (R13547). Catalysed by putative pantetheine hydrolase: STRMOE7_16705.

Compounds on the reference map, across all species
CoA; L-Glutamate; Malonyl-CoA; L-Proline; Pantetheine; Pantetheine 4'-phosphate; L-Glutamate 5-semialdehyde; L-Glutamyl 5-phosphate; (S)-1-Pyrroline-5-carboxylate; Thienamycin; (5R)-Carbapen-2-em-3-carboxylate; Epithienamycin E; (2S,5S)-trans-Carboxymethylproline; (3S,5S)-Carbapenam-3-carboxylic acid; 8-Dehydroxythienamycin; Northienamycin; PS-5; OA-6129 B1; OA-6129 B2; N-Acetylthienamycin; Epithienamycin F; OA-6129 A; OA-6129 C; MM 4550; Deacetylepithienamycin F; C20818; C20819; 2,3-Dihydrothienamycin; C20821; C20822; C20823; (2R,3R,5R)-2-(S-Pantetheinyl)-carbapenam-3-carboxylate; (2R,3R,5S,6R)-6-(Methyl)-2-(S-pantetheinyl)-carbapenam-3-carboxylate; (2R,3R,5S,6R)-6-(Ethyl)-2-(S-pantetheinyl)-carbapenam-3-carboxylate; C23073

Related pathways
- Arginine and proline metabolism
